One subsystem of Path2Models BMID000000142063, a genome-scale metabolic model of Campylobacter jejuni subsp. jejuni PT14: 6 reactions and 6 genes.
The model assigns no subsystems; reactions are grouped by the KEGG pathway of their KEGG reaction, so a group may be only a fragment of its pathway. Arrows are two-way because the pipeline did not curate directions.

- H(+) + ADP + phosphate + UDP-N-acetylmuramoyl-L-alanyl-D-glutamate(4-) <=> UDP-N-acetylmuramoyl-L-alaninate(3-) + ATP + D-glutamate in the intracellular. UDP-N-acetylmuramoyl-L-alanine:D-glutamate ligase(ADP-forming) (EC 6.3.2.9), encoded by A911_02105. KEGG R02783.
- L-glutamate <=> D-glutamate in the intracellular. glutamate racemase (EC 5.1.1.3), encoded by A911_07960. KEGG R00260.
- H(+) + UDP-N-acetylmuramoyl-L-alaninate(3-) + ADP + phosphate <=> ATP + L-alanine zwitterion + UDP-N-acetyl-alpha-D-muramate in the intracellular. UDP-N-acetylmuramate:L-alanine ligase (ADP-forming) (EC 6.3.2.8), encoded by A911_05100. KEGG R03193.
- H2O + L-glutamine zwitterion <=> NH4(+) + L-glutamate in the intracellular. L-Glutamine amidohydrolase (EC 1.4.1.13, 1.4.7.1, 3.5.1.2, 3.5.1.38, 4.3.3.6, 6.3.5.4, 6.3.5.5), encoded by A911_03410. KEGG R00256.
- H2O + NAD(+) + L-glutamate <=> H(+) + NADH(2-) + NH4(+) + 2-oxoglutarate in the intracellular. L-glutamate:NAD+ oxidoreductase (deaminating) (EC 1.4.1.2, 1.4.1.3, 1.4.1.4), encoded by A911_00040 or A911_03690. KEGG R00243.
- H2O + NADP(+) + L-glutamate <=> H(+) + NH4(+) + 2-oxoglutarate + NADPH in the intracellular. L-Glutamate:NADP+ oxidoreductase (deaminating) (EC 1.4.1.13, 1.4.1.2, 1.4.1.3, 1.4.1.4), encoded by A911_00040 or A911_03690. KEGG R00248.

Genes: A911_05100, A911_02105, A911_07960, A911_03410, A911_00040, A911_03690

Subsystem: D-Glutamine and D-glutamate metabolism